Cardiolipin Biosynthesis CL(18:0/18:1(9Z)/18:1(9Z)/22:5(7Z,10Z,13Z,16Z,19Z)) (SMP0069632, PW070645)

Organism: Mus musculus
Category: Metabolite Pathway / Metabolic
Propagated by homology from SMP0028180

Description
Cardiolipin (CL) is an important component of the inner mitochondrial membrane where it constitutes about 20% of the total lipid composition. It is essential for the optimal function of numerous enzymes that are involved in mitochondrial energy metabolism (Wikipedia). Cardiolipin biosynthesis occurs mainly in the mitochondria, but there also exists an alternative synthesis route for CDP-diacylglycerol that takes place in the endoplasmic reticulum. This second route may supplement this pathway. All membrane-localized enzymes are coloured dark green in the image. First, dihydroxyacetone phosphate (or glycerone phosphate) from glycolysis is used by the cytosolic enzyme glycerol-3-phosphate dehydrogenase [NAD(+)] to synthesize sn-glycerol 3-phosphate. Second, the mitochondrial outer membrane enzyme glycerol-3-phosphate acyltransferase esterifies an acyl-group to the sn-1 position of sn-glycerol 3-phosphate to form 1-acyl-sn-glycerol 3-phosphate (lysophosphatidic acid or LPA). Third, the enzyme 1-acyl-sn-glycerol-3-phosphate acyltransferase converts LPA into phosphatidic acid (PA or 1,2-diacyl-sn-glycerol 3-phosphate) by esterifying an acyl-group to the sn-2 position of the glycerol backbone. PA is then transferred to the inner mitochondrial membrane to continue cardiolipin synthesis. Fourth, magnesium-dependent phosphatidate cytidylyltransferase catalyzes the conversion of PA into CDP-diacylglycerol. Fifth, CDP-diacylglycerol--glycerol-3-phosphate 3-phosphatidyltransferase synthesizes phosphatidylglycerophosphate (PGP). Sixth, phosphatidylglycerophosphatase and protein-tyrosine phosphatase dephosphorylates PGP to form phosphatidylglycerol (PG). Last, cardiolipin synthase catalyzes the synthesis of cardiolipin by transferring a phosphatidyl group from a second CDP-diacylglycerol to PG. It requires a divalent metal cation cofactor.

Proteins
Glycerol-3-phosphate acyltransferase 1, mitochondrial (Gpam, Q61586); Phosphatidylglycerophosphatase and protein-tyrosine phosphatase 1 (Ptpmt1, Q66GT5); CDP-diacylglycerol--glycerol-3-phosphate 3-phosphatidyltransferase, mitochondrial (Pgs1, Q8BHF7); Phosphatidate cytidylyltransferase 2 (Cds2, Q99L43); 1-acyl-sn-glycerol-3-phosphate acyltransferase epsilon (Agpat5, Q9D1E8); Cardiolipin synthase (CMP-forming) (Crls1, Q80ZM8); Glycerol-3-phosphate dehydrogenase [NAD(+)], cytoplasmic (Gpd1, P13707)

Metabolites
CDP-DG(18:0/18:1(9Z)); CDP-DG(18:1(9Z)/22:5(7Z,10Z,13Z,16Z,19Z)); CL(18:0/18:1(9Z)/18:1(9Z)/22:5(7Z,10Z,13Z,16Z,19Z)); Coenzyme A; Cytidine monophosphate; Cytidine triphosphate; Dihydroxyacetone phosphate; Glycerol 3-phosphate; Hydrogen Ion; LPA(18:0/0:0); NAD; NADH; Oleoyl-CoA; PA(18:0/18:1(9Z)); PG(18:0/18:1(9Z)); PGP(18:0/18:1(9Z)); Phosphate; Pyrophosphate; Stearoyl-CoA; Water

Steps
1. NADH + Dihydroxyacetone phosphate + Hydrogen Ion => NAD + Glycerol 3-phosphate; enzyme: Glycerol-3-phosphate dehydrogenase [NAD(+)], cytoplasmic (Gpd1)
2. Stearoyl-CoA + Glycerol 3-phosphate => Coenzyme A + LPA(18:0/0:0); enzyme: Glycerol-3-phosphate acyltransferase 1, mitochondrial (Gpam)
3. LPA(18:0/0:0) + Oleoyl-CoA => Coenzyme A + PA(18:0/18:1(9Z)); enzyme: 1-acyl-sn-glycerol-3-phosphate acyltransferase epsilon (Agpat5)
4. Transport: PA(18:0/18:1(9Z)) [Mitochondrial Outer Membrane] => PA(18:0/18:1(9Z)) [Mitochondrial Inner Membrane]
5. Cytidine triphosphate + PA(18:0/18:1(9Z)) => CDP-DG(18:0/18:1(9Z)) + Pyrophosphate; enzyme: Phosphatidate cytidylyltransferase 2 (Cds2); EC 2.7.7.41
6. CDP-DG(18:0/18:1(9Z)) + Glycerol 3-phosphate => Cytidine monophosphate + PGP(18:0/18:1(9Z)); enzyme: CDP-diacylglycerol--glycerol-3-phosphate 3-phosphatidyltransferase, mitochondrial (Pgs1); EC 2.7.8.5
7. Water + PGP(18:0/18:1(9Z)) => PG(18:0/18:1(9Z)) + Phosphate; enzyme: Phosphatidylglycerophosphatase and protein-tyrosine phosphatase 1 (Ptpmt1)
8. PG(18:0/18:1(9Z)) + CDP-DG(18:1(9Z)/22:5(7Z,10Z,13Z,16Z,19Z)) => Cytidine monophosphate + CL(18:0/18:1(9Z)/18:1(9Z)/22:5(7Z,10Z,13Z,16Z,19Z)); enzyme: Cardiolipin synthase (CMP-forming) (Crls1)

Linked pathways
Glycolysis via Dihydroxyacetone phosphate

References
PMID 22409430